Pentose and glucuronate interconversions in Streptococcus iniae 9117
Subsystem of 386894.6 (emmamglass/ProbioticsAndWomensHealth), a genome-scale metabolic model of Streptococcus iniae 9117. It holds 11 reactions and 10 genes.
The model file names no subsystems; reactions are grouped by the subsystem or pathway that their identifiers have in BiGG, VMH, KEGG or MetaCyc, so a group may be only a fragment of its pathway.
Gene identifiers with a prefix, such as siq:DQ08_09570, appear to be sequence matches in KEGG and can belong to other species.

- 3-Dehydro-L-gulonate + ATP <=> 3-keto-L-gulonate-6-phosphate + ADP + H+ in the cytosol. ATP:3-dehydro-L-gulonate 6-phosphotransferase (EC 2.7.1.53), encoded by siq:DQ08_09570.
- 3-keto-L-gulonate-6-phosphate + H+ => CO2 + L-Xylulose 5-phosphate in the cytosol. 3-dehydro-L-gulonate-6-phosphate carboxy-lyase (EC 4.1.1.85), encoded by sik:K710_2036.
- L-Lyxulose + ATP <=> L-Xylulose 5-phosphate + ADP + H+ in the cytosol. ATP:L-xylulose 5-phosphotransferase (EC 2.7.1.53), encoded by siq:DQ08_09570.
- L-ribulose-5-phosphate <=> L-Xylulose 5-phosphate in the cytosol. Ribulose Phosphate 3 Epimerase (EC 5.-.-.-, 5.1.3.1, 5.1.3.22), encoded by sik:K710_2035.
- UTP + Glucose-1-phosphate <=> PPi + UDP-glucose in the cytosol. GALU (EC 2.7.7.9), encoded by sik:K710_1989.
- beta-D-Xylose + NADP <=> D-Xylonolactone + NADPH + H+ in the cytosol. D-xylose:NADP+ 1-oxidoreductase (EC 1.1.1.179), encoded by ppeo:ABE82_04575.
- L-ribulose-5-phosphate <=> D-Xylulose5-phosphate in the cytosol. L-ribulose-5-phosphate 4-epimerase (EC 5.1.3.4), encoded by sik:K710_2034.
- beta-D-Glucuronic acid <=> D-Fructuronate in the cytosol. D-glucuronate aldose-ketose-isomerase (EC 5.3.1.12), encoded by sik:K710_0671.
- galacturonate <=> D-Tagaturonate in the cytosol. D-Galacturonate aldose-ketose-isomerase (EC 5.3.1.12), encoded by sik:K710_0671.
- D-Mannonate => H2O + 2-keto-3-deoxygluconate in the cytosol. D-mannonate hydro-lyase (EC 4.2.1.8), encoded by sik:K710_0672.
- NAD + 2-keto-3-deoxygluconate <=> 2,5-Diketo-3-deoxy-D-gluconate + NADH + H+ in the cytosol. 2-Dehydro-3-deoxy-D-gluconate:NAD+ 5-oxidoreductase (EC 1.1.1.125, 1.1.1.127), encoded by ful:C4N20_11160 or ssif:AL483_12155.